seed_model_SEED_model (FarukEfe/McMasterU-iGEM-2025-Modelling): genome-scale metabolic model of an organism or community that the file does not name
File seed_model.sbml in the GitHub repository FarukEfe/McMasterU-iGEM-2025-Modelling.

The model has 1104 reactions, 1179 metabolites and 1 genes. Metabolites by compartment: stroma_0 349, cytosol_0 331, mitochondria_0 185, peroxisome_0 118, endoplasmic_Reticulum_0 62, nucleus_0 54, extracellular_0 30, vacuole_0 24, Golgi_0 13, cell_Wall_0 12, mitochondria_IMMem_0 1.
The model file names no subsystems; reactions are grouped by the subsystem or pathway that their identifiers have in BiGG, VMH, KEGG or MetaCyc, so a group may be only a fragment of its pathway.

Subsystems (reactions, genes):
- Transport: 248, 0
- Pyrimidine metabolism: 59, 0
- Purine metabolism: 46, 0
- Glycolysis / Gluconeogenesis: 45, 0
- Reactions with no subsystem: 42, 0
- Phenylpropanoid biosynthesis: 32, 0
- Cysteine and methionine metabolism: 25, 0
- Arginine and proline metabolism: 25, 0
- Fatty acid biosynthesis: 25, 0
- Glycine, serine and threonine metabolism: 24, 0
- Terpenoid backbone biosynthesis: 24, 0
- Nicotinate and nicotinamide metabolism: 22, 0
- Alanine, aspartate and glutamate metabolism: 21, 0
- Ubiquinone and other terpenoid-quinone biosynthesis: 21, 0
- Phenylalanine, tyrosine and tryptophan biosynthesis: 18, 0
- Exchange and demand reactions: 18, 0
- Pentose phosphate pathway: 17, 0
- Citrate cycle (TCA cycle): 16, 0
- Glyoxylate and dicarboxylate metabolism: 15, 1
- Riboflavin metabolism: 15, 0
- Vitamin B6 metabolism: 14, 0
- One carbon pool by folate: 14, 0
- Folate biosynthesis: 14, 0
- superpathway of fatty acid biosynthesis II (plant): 12, 0
- Thiamine metabolism: 11, 0
- Starch and sucrose metabolism: 10, 0
- Histidine metabolism: 10, 0
- Pantothenate and CoA biosynthesis: 9, 0
- long-chain fatty acid activation: 9, 0
- Valine, leucine and isoleucine degradation: 9, 0
- Valine, leucine and isoleucine biosynthesis: 8, 0
- Carbon fixation in photosynthetic organisms: 7, 1
- Glutathione metabolism: 7, 0
- Phenylalanine metabolism: 7, 0
- Pyruvate metabolism: 6, 0
- suberin monomers biosynthesis: 6, 0
- C4 photosynthetic carbon assimilation cycle, NADP-ME type: 6, 0
- Cutin, suberine and wax biosynthesis: 6, 0
- fatty acid elongation -- saturated: 6, 0
- (aminomethyl)phosphonate degradation: 5, 0
- Lysine biosynthesis: 5, 0
- oleate biosynthesis I (plants): 5, 0
- oxygenic photosynthesis: 5, 0
- superpathway of acetyl-CoA biosynthesis: 5, 0
- Pentose and glucuronate interconversions: 4, 0
- Sulfur metabolism: 4, 0
- Flavonoid biosynthesis: 4, 0
- C4 photosynthetic carbon assimilation cycle, NAD-ME type: 4, 0
- 2-oxoisovalerate decarboxylation to isobutanoyl-CoA: 4, 0
- ubiquinol-9 biosynthesis (prokaryotic): 4, 0
- superpathway of branched chain amino acid biosynthesis: 4, 0
- NAD/NADH phosphorylation and dephosphorylation: 3, 0
- Nitrogen metabolism: 3, 0
- Cyanoamino acid metabolism: 3, 0
- Biotin metabolism: 3, 0
- ophiobolin F biosynthesis: 3, 0
- octane oxidation: 3, 0
- fatty acid salvage: 3, 0
- heterolactic fermentation: 3, 0
- phytyl diphosphate biosynthesis: 3, 0
- cis-vaccenate biosynthesis: 3, 0
- 2-oxoglutarate decarboxylation to succinyl-CoA: 3, 0
- L-methionine biosynthesis I: 3, 0
- ubiquinol-9 biosynthesis (eukaryotic): 3, 0
- chlorophyll a biosynthesis II: 3, 0
- monolignol glucosides biosynthesis: 3, 0
- gamma-linolenate biosynthesis II (animals): 3, 0
- molybdenum cofactor biosynthesis: 3, 0
- thioredoxin pathway: 3, 0
- C4 photosynthetic carbon assimilation cycle, PEPCK type: 3, 0
- itaconate biosynthesis I: 3, 0
- Fatty Acid Degradation: 2, 0
- Glycerophospholipid metabolism: 2, 0
- Amino sugar and nucleotide sugar metabolism: 2, 0
- Galactose metabolism: 2, 0
- Ascorbate and aldarate metabolism: 2, 0
- Fructose and mannose metabolism: 2, 0
- biotin biosynthesis I: 2, 0
- superpathway of purine nucleotides de novo biosynthesis II: 2, 0
- pyrimidine deoxyribonucleotides de novo biosynthesis III: 2, 0
- L-methionine biosynthesis II (plants): 2, 0
- superpathway of ammonia assimilation (plants): 2, 0
- pyridoxal 5'-phosphate biosynthesis II: 2, 0
- phylloquinol biosynthesis: 2, 0
- cutin biosynthesis: 2, 0
- thiazole biosynthesis III (eukaryotes): 2, 0
- assimilatory sulfate reduction II: 2, 0
- ribose phosphorylation: 2, 0
- sucrose degradation II (sucrose synthase): 2, 0
- pyruvate fermentation to ethanol II: 1, 0
- superpathway of chorismate metabolism: 1, 0
- S-methyl-L-methionine cycle: 1, 0
- Fatty acid elongation: 1, 0
- N-glucosylnicotinate metabolism: 1, 0
- Synthesis and degradation of ketone bodies: 1, 0
- Tyrosine metabolism: 1, 0
- L-lysine biosynthesis I: 1, 0
- beta-Alanine metabolism: 1, 0
- ATP biosynthesis: 1, 0
- superpathway of histidine, purine, and pyrimidine biosynthesis: 1, 0
- sporopollenin precursors biosynthesis: 1, 0
- Biosynthesis of unsaturated fatty acids: 1, 0
- glycerol-3-phosphate to cytochrome bo oxidase electron transfer: 1, 0
- L-methionine salvage from L-homocysteine: 1, 0
- aerobic respiration I (cytochrome c): 1, 0
- superpathway of cytosolic glycolysis (plants), pyruvate dehydrogenase and TCA cycle: 1, 0
- nitrate reduction II (assimilatory): 1, 0
- mannitol degradation II: 1, 0
- mixed acid fermentation: 1, 0
- plastoquinol-9 biosynthesis I: 1, 0
- UDP-beta-L-arabinose biosynthesis II (from beta-L-arabinose): 1, 0
- luteolin biosynthesis: 1, 0
- pyridine nucleotide cycling (plants): 1, 0
- methylerythritol phosphate pathway II: 1, 0
- 5'-deoxyadenosine degradation I: 1, 0

Biomass reaction Plant Leaf Core auto biomass: 0.000543 S-Adenosyl-L-methionine [cytosol_0] + 0.049 L-Methionine [cytosol_0] + 30 H2O [cytosol_0] + 0.083 L-Isoleucine [cytosol_0] + 0.0001 FMN [cytosol_0] + 0.0001 FAD [cytosol_0] + 0.2271 FRUCTOSE [cytosol_0] + 0.096 L-Proline [cytosol_0] + 0.0003 NAD [cytosol_0] + 0.001 Phosphopantetheine [cytosol_0] + 0.0001 2,3-dimethoxy-5-methyl-6-[(2E,6E,10E,14E,18E,22E,26E,30E)-3,7,11,15,19,23,27,31,35-nonamethylhexatriaconta-2,6,10,14,18,22,26,30,34-nonaen-1-yl]benzene-1,4-diol [cytosol_0] + 0.11 L-Arginine [cytosol_0] + 0.172 L-Leucine [cytosol_0] + 0.011 ocdca [cytosol_0] + 0.049 L-Tyrosine [cytosol_0] + 0.038 L-Histidine [cytosol_0] + 0.0001 5-10-Methenyltetrahydrofolate [cytosol_0] + 0.0001 Pyridoxal phosphate [cytosol_0] + 0.0757 Oxaloacetate [cytosol_0] + 0.0001 5-10-Methylenetetrahydrofolate [cytosol_0] + 0.098 L-Aspartate [cytosol_0] + 0.074 L-Phenylalanine [cytosol_0] + 0.13 L-Glutamate [cytosol_0] + 0.0001 TPP [cytosol_0] + 0.071 L-Glutamine [cytosol_0] + 0.329 Palmitate [cytosol_0] + 0.039 L-Lactate [cytosol_0] + 0.0001 5-Methyltetrahydrofolate [cytosol_0] + 0.00015 NADH [cytosol_0] + 0.0001 NADPH [cytosol_0] + 0.029 L-Cysteine [cytosol_0] + 0.027 UTP [cytosol_0] + 0.026 dGTP [cytosol_0] + 0.013 Citrate [cytosol_0] + 0.096 L-Lysine [cytosol_0] + 0.037 L-Malate [cytosol_0] + 1.59 ALPHA-D-GLUCOSE [cytosol_0] + 0.127 L-Valine [cytosol_0] + 0.000155 Plastoquinol-9 [cytosol_0] + 0.03 TTP [cytosol_0] + 0.086 cis-Aconitate [cytosol_0] + 0.00013 NADP [cytosol_0] + 0.161 L-Alanine [cytosol_0] + 0.015 Oleate [cytosol_0] + 30.027 ATP [cytosol_0] + 0.096 L-Threonine [cytosol_0] + 0.0001 5-Formyltetrahydrofolate [cytosol_0] + 0.15 Glycine [cytosol_0] + 0.21 Cl- [cytosol_0] + 0.056 L-Asparagine [cytosol_0] + 0.0001 10-Formyltetrahydrofolate [cytosol_0] + 0.307 K+ [cytosol_0] + 0.13 Glycerol-3-phosphate [cytosol_0] + 0.03 dATP [cytosol_0] + 0.000136 CoA [cytosol_0] + 0.55 4-Coumarate [cytosol_0] + 0.766 UDP-xylose [cytosol_0] + 0.026 CTP [cytosol_0] + 0.024 L-Tryptophan [cytosol_0] + 0.0377 beta-D-Ribofuranose [cytosol_0] + 0.0001 Tetrahydrofolate [cytosol_0] + 0.026 GTP [cytosol_0] + 0.0001 BIOT [cytosol_0] + 0.000975 Phytonadiol [stroma_0] + 0.076 Ferulate [cytosol_0] + 0.1 L-Serine [cytosol_0] + 0.026 dCTP [cytosol_0] => Biomass [cytosol_0] + 30 H+ [cytosol_0] + 30 Phosphate [cytosol_0] + 0.218 PPi [cytosol_0] + 0.766 UDP [cytosol_0] + 30 ADP [cytosol_0]

Biomass reaction Plant Leaf auto biomass: 0.0001 5-10-Methenyltetrahydrofolate [cytosol_0] + 0.172 L-Leucine [cytosol_0] + 0.049 L-Tyrosine [cytosol_0] + 0.038 L-Histidine [cytosol_0] + 0.011 ocdca [cytosol_0] + 0.13 L-Glutamate [cytosol_0] + 0.074 L-Phenylalanine [cytosol_0] + 0.329 Palmitate [cytosol_0] + 0.039 L-Lactate [cytosol_0] + 0.0001 5-Methyltetrahydrofolate [cytosol_0] + 0.071 L-Glutamine [cytosol_0] + 0.0001 TPP [cytosol_0] + 0.0001 Pyridoxal phosphate [cytosol_0] + 0.098 L-Aspartate [cytosol_0] + 0.0757 Oxaloacetate [cytosol_0] + 0.0001 5-10-Methylenetetrahydrofolate [cytosol_0] + 0.0001 FAD [cytosol_0] + 0.0001 FMN [cytosol_0] + 0.096 L-Proline [cytosol_0] + 0.2271 FRUCTOSE [cytosol_0] + 0.049 L-Methionine [cytosol_0] + 0.000543 S-Adenosyl-L-methionine [cytosol_0] + 0.083 L-Isoleucine [cytosol_0] + 30 H2O [cytosol_0] + 0.0003 NAD [cytosol_0] + 0.0001 2,3-dimethoxy-5-methyl-6-[(2E,6E,10E,14E,18E,22E,26E,30E)-3,7,11,15,19,23,27,31,35-nonamethylhexatriaconta-2,6,10,14,18,22,26,30,34-nonaen-1-yl]benzene-1,4-diol [cytosol_0] + 0.11 L-Arginine [cytosol_0] + 0.001 Phosphopantetheine [cytosol_0] + 0.0001 10-Formyltetrahydrofolate [cytosol_0] + 0.307 K+ [cytosol_0] + 0.056 L-Asparagine [cytosol_0] + 0.55 4-Coumarate [cytosol_0] + 0.000136 CoA [cytosol_0] + 0.03 dATP [cytosol_0] + 0.13 Glycerol-3-phosphate [cytosol_0] + 0.0001 5-Formyltetrahydrofolate [cytosol_0] + 0.096 L-Threonine [cytosol_0] + 0.21 Cl- [cytosol_0] + 0.15 Glycine [cytosol_0] + 0.0001 BIOT [cytosol_0] + 0.026 GTP [cytosol_0] + 0.0066 L-Ascorbate [cytosol_0] + 0.026 dCTP [cytosol_0] + 0.1 L-Serine [cytosol_0] + 0.076 Ferulate [cytosol_0] + 0.000975 Phytonadiol [stroma_0] + 0.024 L-Tryptophan [cytosol_0] + 0.026 CTP [cytosol_0] + 0.766 UDP-xylose [cytosol_0] + 0.0001 Tetrahydrofolate [cytosol_0] + 0.0377 beta-D-Ribofuranose [cytosol_0] + 0.096 L-Lysine [cytosol_0] + 0.013 Citrate [cytosol_0] + 0.026 dGTP [cytosol_0] + 1.59 ALPHA-D-GLUCOSE [cytosol_0] + 0.0026 beta-Carotene [cytosol_0] + 0.037 L-Malate [cytosol_0] + 0.00015 NADH [cytosol_0] + 0.027 UTP [cytosol_0] + 0.00033 Vitamin E [cytosol_0] + 0.029 L-Cysteine [cytosol_0] + 0.0001 NADPH [cytosol_0] + 0.015 Oleate [cytosol_0] + 0.00013 NADP [cytosol_0] + 0.161 L-Alanine [cytosol_0] + 30.027 ATP [cytosol_0] + 0.000155 Plastoquinol-9 [cytosol_0] + 0.03 TTP [cytosol_0] + 0.127 L-Valine [cytosol_0] + 0.086 cis-Aconitate [cytosol_0] => 30 Phosphate [cytosol_0] + 30 H+ [cytosol_0] + Biomass [cytosol_0] + 0.766 UDP [cytosol_0] + 0.218 PPi [cytosol_0] + 30 ADP [cytosol_0]